One subsystem of Path2Models BMID000000142596, a genome-scale metabolic model of Haemophilus influenzae (strain R2866): 3 reactions and 2 genes.
The model assigns no subsystems; reactions are grouped by the KEGG pathway of their KEGG reaction, so a group may be only a fragment of its pathway. Arrows are two-way because the pipeline did not curate directions.

reaction | equation | compartment | EC | gene rule | PMID
L-Valine:2-oxoglutarate aminotransferase | 3-methyl-2-oxobutanoate + L-glutamate <=> L-valine zwitterion + 2-oxoglutarate | intracellular | 2.6.1.42, 2.6.1.6 | R2866_1210 or R2866_0294 | -
L-Isoleucine:2-oxoglutarate aminotransferase | 2-oxoglutarate + L-isoleucine zwitterion <=> (S)-3-methyl-2-oxovalerate + L-glutamate | intracellular | 2.6.1.42, 2.6.1.67 | R2866_1210 | -
L-Leucine:2-oxoglutarate aminotransferase | 4-methyl-2-oxopentanoate + L-glutamate <=> L-leucine zwitterion + 2-oxoglutarate | intracellular | 2.6.1.42, 2.6.1.6, 2.6.1.67 | R2866_1210 | -

Genes: R2866_1210, R2866_0294

Subsystem: Glucosinolate biosynthesis